AGORA2 Kluyvera cryocrescens L2: Biotin metabolism
Organism: Kluyvera cryocrescens L2
7 reactions and 9 genes.
Reactions are grouped by the subsystem they have in other AGORA2 strains.

reaction | equation | compartment | EC | gene rule | PMID
AOXSr: 8-amino-7-oxononanoate synthase | L-alanine + proton + Pimeloyl-CoA <=> 8-Amino-7-oxononanoate + Carbon dioxide + Coenzyme A | cytoplasm | 2.3.1.47 | KP80_RS16435 | -
AMAOTr: adenosylmethionine-8-amino-7-oxononanoate transaminase | 8-Amino-7-oxononanoate + S-Adenosyl-L-methionine <=> S-Adenosyl-4-methylthio-2-oxobutanoate + 7,8-Diaminononanoate | cytoplasm | 2.6.1.62 | KP80_RS16425 | -
DBTS: dethiobiotin synthase | ATP + Carbon dioxide + 7,8-Diaminononanoate => ADP + Dethiobiotin + 3 proton + hydrogenphosphate | cytoplasm | 6.3.3.3 | KP80_RS16445 or KP80_RS05220 | -
BTS4: Biotin synthase | S-Adenosyl-L-methionine + Dethiobiotin + Sulfur => Biotin + 5-Deoxyadenosine + proton + L-methionine | cytoplasm | 2.8.1.6 | KP80_RS16430 | -
BSORx: Biotin sulfoxide reductase | d-biotin d-sulfoxide + proton + Nicotinamide adenine dinucleotide - reduced => Biotin + Water + Nicotinamide adenine dinucleotide | cytoplasm | 1.-.-.- | KP80_RS07400 | -
BSORy: Biotin sulfoxide reductase | d-biotin d-sulfoxide + proton + Nicotinamide adenine dinucleotide phosphate - reduced => Biotin + Water + Nicotinamide adenine dinucleotide phosphate | cytoplasm | 1.-.-.- | KP80_RS07400 | -
BTNCLi: biotin-carboxyl-carrier-protein:carbon-dioxide ligase (ADP-forming) | Holocarboxylase (biotin covalent bound to Lys residue of apoC) + ATP + Bicarbonate => ADP + Carboxybiotin-carboxyl-carrier protein + proton + hydrogenphosphate | cytoplasm | - | unknown gene and KP80_RS12565 and KP80_RS12570 and KP80_RS21935 | -

Genes: KP80_RS16425, KP80_RS16435, KP80_RS07400, KP80_RS12565, KP80_RS12570, KP80_RS21935, KP80_RS16430, KP80_RS16445, KP80_RS05220